One subsystem of Escherichia_30 (cgj-tang/MAMBO_MCMC_run), a genome-scale metabolic model of an organism or community that the file does not name: 13 reactions and 13 genes.
The model file names no subsystems; reactions are grouped by the subsystem or pathway that their identifiers have in BiGG, VMH, KEGG or MetaCyc, so a group may be only a fragment of its pathway.

1. Galactitol-1-phosphate:NAD oxidoreductase, EC 1.1.1.-, 1.1.1.251
   NAD + Galactitol 1-phosphate ⇌ NADH + H+ + D-Tagatose 6-phosphate  (cytosol_0)
   Genes: kb|g.2944.peg.177

2. ATP:D-tagatose-6-phosphate 1-phosphotransferase, EC 2.7.1.11, 2.7.1.144, 2.7.1.56
   ATP + D-Tagatose 6-phosphate ⇌ ADP + D-Tagatose 1,6-biphosphate  (cytosol_0)
   Genes: (kb|g.2944.peg.2462) or (unknown gene and (kb|g.2944.peg.1879))

3. D-Tagatose 1,6-bisphosphate triosephosphate lyase, EC 4.1.2.40
   D-Tagatose 1,6-biphosphate ⇌ Glycerone-phosphate + Glyceraldehyde3-phosphate  (cytosol_0)
   Genes: kb|g.2944.peg.18

4. 2-Dehydro-3-deoxy-D-galactonate-6-phosphate, EC 4.1.2.21, 4.1.2.55
   2-Dehydro-3-deoxy-D-galactonate 6-phosphate ⇌ Pyruvate + Glyceraldehyde3-phosphate  (cytosol_0)
   Genes: kb|g.2944.peg.3154

5. D-Galactonate hydro-lyase, EC 4.2.1.6
   D-Galactonate → H2O + 2-Dehydro-3-deoxy-D-galactonate  (cytosol_0)
   Genes: kb|g.2944.peg.3328

6. ATP:2-dehydro-3-deoxy-galactonokinase, EC 2.7.1.178, 2.7.1.58
   ATP + 2-Dehydro-3-deoxy-D-galactonate ⇌ ADP + 2-Dehydro-3-deoxy-D-galactonate 6-phosphate  (cytosol_0)
   Genes: kb|g.2944.peg.3081

7. UDPglucose 4-epimerase, EC 5.1.3.2
   UDP-glucose ⇌ UDP-galactose  (cytosol_0)
   Genes: (kb|g.2944.peg.118) or (kb|g.2944.peg.1362)

8. UTP:alpha-D-hexose-1-phosphate uridylyltransferase, EC 2.7.7.10
   UTP + D-Galactose 1-phosphate ⇌ PPi + UDP-galactose  (cytosol_0)
   Genes: kb|g.2944.peg.1163

9. rxn03838, EC 3.2.1.22
   H2O + Manninotriose → Galactose + Melibiose  (cytosol_0)
   Genes: (kb|g.2944.peg.5020) or (kb|g.2944.peg.4899)

10. ATP:D-galactose 1-phosphotransferase, EC 2.7.1.6
   ATP + Galactose ⇌ ADP + D-Galactose 1-phosphate  (cytosol_0)
   Genes: kb|g.2944.peg.1007

11. alpha-D-Glucoside glucohydrolase, EC 3.2.1.22
   H2O + Melibiose ⇌ D-Glucose + Galactose  (cytosol_0)
   Genes: (kb|g.2944.peg.5020) or (kb|g.2944.peg.4899)

12. a-galactosidase (stachyose), EC 3.2.1.22
   H2O + Stachyose → Galactose + Melitose  (cytosol_0)
   Genes: (kb|g.2944.peg.5020) or (kb|g.2944.peg.4899)

13. Raffinose galactohydrolase, EC 3.2.1.22
   H2O + Melitose → Sucrose + Galactose  (cytosol_0)
   Genes: (kb|g.2944.peg.5020) or (kb|g.2944.peg.4899)

Genes: kb|g.2944.peg.3154, kb|g.2944.peg.177, kb|g.2944.peg.1163, kb|g.2944.peg.1007, kb|g.2944.peg.3328, kb|g.2944.peg.2462, kb|g.2944.peg.1879, kb|g.2944.peg.5020, kb|g.2944.peg.4899, kb|g.2944.peg.3081, kb|g.2944.peg.118, kb|g.2944.peg.1362, kb|g.2944.peg.18

Subsystem: Galactose metabolism